One subsystem of Arthrobacter_sp._FB24_SEED_model (yw595/SEED), a genome-scale metabolic model of Arthrobacter sp. FB24: 3 reactions and 3 genes.
The model file names no subsystems; reactions are grouped by the subsystem or pathway that their identifiers have in BiGG, VMH, KEGG or MetaCyc, so a group may be only a fragment of its pathway.

1. L-Tryptophan decarboxy-lyase, EC 4.1.1.28
   L-Tryptophan + H+ -> CO2 + Tryptamine  (cytosol)
   Genes: peg.1764

2. 3-Hydroxy-L-kynurenine hydrolase, EC 3.7.1.3
   H2O + 3-Hydroxy-L-kynurenine -> L-Alanine + H+ + 3-Hydroxyanthranilate  (cytosol)
   Genes: peg.1786

3. L-tryptophan:oxygen 2,3-oxidoreductase (decyclizing), EC 1.13.11.11
   O2 + L-Tryptophan -> N-Formylkynurenine  (cytosol)
   Genes: peg.1785

Genes: peg.1764, peg.1786, peg.1785

Subsystem: Tryptophan metabolism